Lactobacillus plantarum strain Kanjika2007 (Tjmoutinho/Lactobacillus): genome-scale metabolic model of Lactiplantibacillus plantarum
File 1590.307.xml in the GitHub repository Tjmoutinho/Lactobacillus.

The model has 1116 reactions, 1158 metabolites and 664 genes. Metabolites by compartment: cytosol 1058, extracellular 100.
The model file names no subsystems; reactions are grouped by the subsystem or pathway that their identifiers have in BiGG, VMH, KEGG or MetaCyc, so a group may be only a fragment of its pathway.

Subsystems (reactions, genes):
- Reactions with no subsystem: 285, 243
- Transport: 109, 117
- Exchange and demand reactions: 101, 0
- Purine metabolism: 46, 39
- Pyrimidine metabolism: 43, 41
- Glycolysis / Gluconeogenesis: 21, 41
- Glycine, serine and threonine metabolism: 21, 29
- Arginine and proline metabolism: 20, 17
- Cysteine and methionine metabolism: 18, 18
- Fatty acid biosynthesis: 18, 5
- Porphyrin and chlorophyll metabolism: 17, 4
- Phenylalanine, tyrosine and tryptophan biosynthesis: 16, 15
- Galactose metabolism: 15, 19
- Amino sugar and nucleotide sugar metabolism: 15, 17
- Alanine, aspartate and glutamate metabolism: 14, 20
- Histidine metabolism: 14, 14
- Pentose and glucuronate interconversions: 13, 17
- Pentose phosphate pathway: 13, 20
- Pantothenate and CoA biosynthesis: 11, 8
- One carbon pool by folate: 11, 7
- Folate biosynthesis: 10, 8
- Starch and sucrose metabolism: 10, 15
- Glycerophospholipid metabolism: 10, 10
- Terpenoid backbone biosynthesis: 9, 13
- Pyruvate metabolism: 9, 20
- Fructose and mannose metabolism: 9, 11
- Propanoate metabolism: 8, 14
- Riboflavin metabolism: 8, 6
- Thiamine metabolism: 8, 7
- Nicotinate and nicotinamide metabolism: 8, 9
- Peptidoglycan biosynthesis: 7, 5
- Streptomycin biosynthesis: 7, 8
- Lysine biosynthesis: 7, 4
- Vitamin B6 metabolism: 7, 4
- Glyoxylate and dicarboxylate metabolism: 7, 7
- Naphthalene degradation: 7, 6
- Ubiquinone and other terpenoid-quinone biosynthesis: 7, 8
- Primary bile acid biosynthesis: 6, 5
- Anthocyanin biosynthesis: 6, 1
- Glutathione metabolism: 5, 5
- Sphingolipid metabolism: 5, 4
- Atrazine degradation: 4, 3
- Steroid biosynthesis: 4, 1
- Retinol metabolism: 4, 6
- Carbon fixation in photosynthetic organisms: 4, 6
- Methane metabolism: 3, 5
- Phenylalanine metabolism: 3, 4
- beta-Alanine metabolism: 3, 3
- Phosphonate and phosphinate metabolism: 3, 3
- Taurine and hypotaurine metabolism: 3, 6
- Geraniol degradation: 3, 1
- Lysine degradation: 3, 2
- Aminobenzoate degradation: 3, 2
- Valine, leucine and isoleucine degradation: 3, 1
- superpathway of chorismate metabolism: 3, 2
- Drug metabolism - cytochrome P450: 3, 5
- Tryptophan metabolism: 3, 2
- Glycerolipid metabolism: 3, 9
- D-Glutamine and D-glutamate metabolism: 3, 3
- Limonene and pinene degradation: 2, 1
- Ascorbate and aldarate metabolism: 2, 2
- Inositol phosphate metabolism: 2, 1
- Arachidonic acid metabolism: 2, 1
- Ether lipid metabolism: 2, 1
- Polycyclic aromatic hydrocarbon degradation: 2, 1
- Chloroalkane and chloroalkene degradation: 2, 5
- Fatty Acid Degradation: 2, 5
- D-Alanine metabolism: 2, 2
- Carotenoid biosynthesis: 2, 2
- Glycosphingolipid biosynthesis - ganglio series: 2, 2
- Benzoate degradation: 2, 2
- Zeatin biosynthesis: 2, 1
- Drug metabolism - other enzymes: 2, 2
- Tyrosine metabolism: 2, 10
- Biosynthesis of siderophore group nonribosomal peptides: 1, 1
- S-adenosyl-L-methionine cycle I: 1, 1
- superpathway of purines degradation in plants: 1, 1
- homospermidine biosynthesis: 1, 1
- (aminomethyl)phosphonate degradation: 1, 1
- Tropane, piperidine and pyridine alkaloid biosynthesis: 1, 1
- 2-deoxy-D-glucose 6-phosphate degradation: 1, 1
- pyruvate fermentation to opines: 1, 1
- L-proline biosynthesis II (from arginine): 1, 4
- poly(ribitol phosphate) wall teichoic acid biosynthesis I (B. subtilis): 1, 1
- fructan biosynthesis: 1, 2
- glycerol degradation I: 1, 5
- citrate lyase activation: 1, 1
- Clavulanic acid biosynthesis: 1, 2
- Synthesis and degradation of ketone bodies: 1, 1
- Lipoic acid metabolism: 1, 2
- succinoglycan biosynthesis: 1, 2
- Flavone and flavonol biosynthesis: 1, 2
- Butanoate metabolism: 1, 1
- rubber biosynthesis: 1, 1
- Nitrogen metabolism: 1, 1
- sophoraflavanone G biosynthesis: 1, 1
- galactitol degradation: 1, 1
- glycerol degradation V: 1, 4
- heterolactic fermentation: 1, 2
- ATP biosynthesis: 1, 4
- Citrate cycle (TCA cycle): 1, 1
- Lipopolysaccharide biosynthesis: 1, 1
- superpathway of methylglyoxal degradation: 1, 2
- aerobic respiration I (cytochrome c): 1, 1
- dibenzothiophene desulfurization: 1, 3
- lactose degradation II: 1, 1
- Cyanoamino acid metabolism: 1, 1
- ophiobolin F biosynthesis: 1, 3
- Metabolism of xenobiotics by cytochrome P450: 1, 5
- L-methionine salvage from L-homocysteine: 1, 1
- L-lysine biosynthesis V: 1, 1
- Sesquiterpenoid and triterpenoid biosynthesis: 1, 1
- Styrene degradation: 1, 1
- C5-Branched dibasic acid metabolism: 1, 1
- sedoheptulose bisphosphate bypass: 1, 3
- pentose phosphate pathway (oxidative branch) I: 1, 1
- superpathway of pentose and pentitol degradation: 1, 1
- L-leucine degradation I: 1, 0
- L-isoleucine degradation I: 1, 0
- enterobacterial common antigen biosynthesis: 1, 0
- superpathway of ergosterol biosynthesis I: 1, 0

Biomass reaction GramPositiveBiomass auto biomass: 41.2914 ATP + 0.00793966 NAD + 0.00793966 NADP + 0.00793966 CoA + 0.00793966 FAD + 0.00793966 Pyridoxal phosphate + 0.00793966 S-Adenosyl-L-methionine + 0.261005 L-Glutamate + 0.00793966 Heme + 0.00793966 Mn2+ + 0.409331 Glycine + 0.00793966 Zn2+ + 0.267561 L-Alanine + 0.0424026 GTP + 0.323695 L-Lysine + 0.148326 L-Aspartate + 0.00793966 GSH + 0.00793966 Sulfate + 0.193398 L-Arginine + 0.0261242 CTP + 0.261005 L-Glutamine + 0.216753 L-Serine + 0.00793966 TPP + 0.00793966 Cu2+ + 0.113498 L-Methionine + 0.0282247 UTP + 0.00793966 Ca2+ + 0.0544956 L-Tryptophan + 0.176189 L-Phenylalanine + 41.257 H+ + 0.11104 L-Tyrosine + 0.056954 L-Cysteine + 0.00793966 Tetrahydrofolate + 0.00793966 Cl- + 0.34746 L-Leucine + 0.0148699 dATP + 0.00793966 Putrescine + 0.0819482 L-Histidine + 0.161028 L-Proline + 0.148326 L-Asparagine + 0.00793966 Co2+ + 0.307716 L-Valine + 0.186842 L-Threonine + 0.00793966 Calomide + 0.00793966 10-Formyltetrahydrofolate + 0.00793966 K+ + 0.00793966 Riboflavin + 0.012005 dGTP + 0.00793966 Mg + 0.00793966 Spermidine + 0.270429 L-Isoleucine + 0.00793966 5-Methyltetrahydrofolate + 0.012005 dCTP + 0.0148699 TTP + 0.00793966 Siroheme + 0.00180606 Bactoprenyl diphosphate + 0.00793966 Fe2+ + 0.00793966 fe3 + 0.00180606 tcam + 0.00793966 ACP + 0.00793966 2-Demethylmenaquinone 8 + 0.00793966 Menaquinone 8 + 0.00858713 phosphatidylethanolamine dioctadecanoyl + 0.00858713 Phosphatidylglycerol dioctadecanoyl + 0.00793966 Ubiquinone-8 + 0.00180606 Peptidoglycan polymer (n subunits) + 0.00180606 glycerol teichoic acid (n=45), linked, unsubstituted + 0.00180606 glycerol teichoic acid (n=45), linked, D-ala substituted + 0.00180606 glycerol teichoic acid (n=45), linked, glucose substituted + 0.00858713 Diisoheptadecanoylphosphatidylethanolamine + 0.00858713 Dianteisoheptadecanoylphosphatidylethanolamine + 0.00858713 Diisoheptadecanoylphosphatidylglycerol + 0.00858713 Dianteisoheptadecanoylphosphatidylglycerol + 0.00180606 Stearoyllipoteichoic acid (n=24), linked, unsubstituted + 0.00180606 Isoheptadecanoyllipoteichoic acid (n=24), linked, unsubstituted + 0.00180606 Anteisoheptadecanoyllipoteichoic acid (n=24), linked, unsubstituted + 0.00180606 Stearoyllipoteichoic acid (n=24), linked, glucose substituted + 0.00180606 Isoheptadecanoyllipoteichoic acid (n=24), linked, glucose substituted + 0.00180606 Anteisoheptadecanoyllipoteichoic acid (n=24), linked, glucose substituted + 0.00180606 Stearoyllipoteichoic acid (n=24), linked, N-acetyl-D-glucosamine + 0.00180606 Isoheptadecanoyllipoteichoic acid (n=24), linked, N-acetyl-D-glucosamine + 0.00180606 Anteisoheptadecanoyllipoteichoic acid (n=24), linked, N-acetyl-D-glucosamine + 0.00180606 Stearoyllipoteichoic acid (n=24), linked, D-alanine substituted + 0.00180606 Isoheptadecanoyllipoteichoic acid (n=24), linked, D-alanine substituted + 0.00180606 Anteisoheptadecanoyllipoteichoic acid (n=24), linked, D-alanine substituted + 0.00858713 Stearoylcardiolipin (B. subtilis) + 0.00858713 Isoheptadecanoylcardiolipin (B. subtilis) + 0.00858713 Anteisoheptadecanoylcardiolipin (B. subtilis) + Protein biosynthesis + DNA replication + RNA transcription => 45.354 H2O + 41.257 ADP + 41.2491 Phosphate + 0.184896 PPi + 0.00793966 Dimethylbenzimidazole + 0.00793966 Cobinamide + Biomass + 0.00793966 apo-ACP + 0.00722423 Peptidoglycan polymer (n-1 subunits)